# Cardiolipin Biosynthesis CL(20:5(5Z,8Z,11Z,14Z,17Z)/18:0/20:2(11Z,14Z)/14:0) (SMP0695107)

Organism: Rattus norvegicus
Category: Metabolite Pathway / Metabolic
Propagated by homology from SMP0238787

## Summary
Cardiolipin (CL) is an important component of the inner mitochondrial membrane where it constitutes about 20% of the total lipid composition. It is essential for the optimal function of numerous enzymes that are involved in mitochondrial energy metabolism (Wikipedia). Cardiolipin biosynthesis occurs mainly in the mitochondria, but there also exists an alternative synthesis route for CDP-diacylglycerol that takes place in the endoplasmic reticulum. This second route may supplement this pathway. All membrane-localized enzymes are coloured dark green in the image. First, dihydroxyacetone phosphate (or glycerone phosphate) from glycolysis is used by the cytosolic enzyme glycerol-3-phosphate dehydrogenase [NAD(+)] to synthesize sn-glycerol 3-phosphate. Second, the mitochondrial outer membrane enzyme glycerol-3-phosphate acyltransferase esterifies an acyl-group to the sn-1 position of sn-glycerol 3-phosphate to form 1-acyl-sn-glycerol 3-phosphate (lysophosphatidic acid or LPA). Third, the enzyme 1-acyl-sn-glycerol-3-phosphate acyltransferase converts LPA into phosphatidic acid (PA or 1,2-diacyl-sn-glycerol 3-phosphate) by esterifying an acyl-group to the sn-2 position of the glycerol backbone. PA is then transferred to the inner mitochondrial membrane to continue cardiolipin synthesis. Fourth, magnesium-dependent phosphatidate cytidylyltransferase catalyzes the conversion of PA into CDP-diacylglycerol. Fifth, CDP-diacylglycerol--glycerol-3-phosphate 3-phosphatidyltransferase synthesizes phosphatidylglycerophosphate (PGP). Sixth, phosphatidylglycerophosphatase and protein-tyrosine phosphatase dephosphorylates PGP to form phosphatidylglycerol (PG). Last, cardiolipin synthase catalyzes the synthesis of cardiolipin by transferring a phosphatidyl group from a second CDP-diacylglycerol to PG. It requires a divalent metal cation cofactor.

## References
PMID 15057822, PMID 22673903, PMID 15489334, PMID 15632090